A KEGG organism pathway
Organism: Spirosoma aureum (Prokaryotes > Bacteria > Bacteroidota > Spirosoma)
Genes are placed on KEGG's reference pathway by orthology. The organism may not use every step.

Reaction sequence 1
1) Pyruvate => (S)-2-Acetolactate. (S)-2-Acetolactate + CO2 <=> 2 Pyruvate (R00226, EC 2.2.1.6). Catalysed by acetolactate synthase I/II/III large subunit: ilvB (G8759_02665); acetolactate synthase I/III small subunit: ilvN (G8759_02660).
2) (S)-2-Acetolactate <=> 3-Hydroxy-3-methyl-2-oxobutanoic acid (R05071, EC 1.1.1.86). Catalysed by ketol-acid reductoisomerase: ilvC (G8759_02655).
3) 3-Hydroxy-3-methyl-2-oxobutanoic acid => (R)-2,3-Dihydroxy-3-methylbutanoate. (R)-2,3-Dihydroxy-3-methylbutanoate + NADP+ <=> 3-Hydroxy-3-methyl-2-oxobutanoic acid + NADPH + H+ (R04440, EC 1.1.1.86). Catalysed by ketol-acid reductoisomerase: ilvC.
- Alternative to steps 2-3: (S)-2-Acetolactate => (R)-2,3-Dihydroxy-3-methylbutanoate. (R)-2,3-Dihydroxy-3-methylbutanoate + NADP+ <=> (S)-2-Acetolactate + NADPH + H+ (R04439, EC 1.1.1.86). Catalysed by ketol-acid reductoisomerase: ilvC.
4) (R)-2,3-Dihydroxy-3-methylbutanoate => 3-Methyl-2-oxobutanoic acid. (R)-2,3-Dihydroxy-3-methylbutanoate <=> 3-Methyl-2-oxobutanoic acid + H2O (R04441, EC 4.2.1.9). Catalysed by dihydroxy-acid dehydratase: ilvD (G8759_02670).
5) 3-Methyl-2-oxobutanoic acid <=> L-Valine. L-Valine + 2-Oxoglutarate <=> 3-Methyl-2-oxobutanoic acid + L-Glutamate (R01214, EC 2.6.1.42). Catalysed by branched-chain amino acid aminotransferase: G8759_02550, G8759_24110.
6) New starting compound: 2-Oxobutanoate => (S)-2-Aceto-2-hydroxybutanoate. Pyruvate + 2-Oxobutanoate <=> (S)-2-Aceto-2-hydroxybutanoate + CO2 (R08648, EC 2.2.1.6). Catalysed by acetolactate synthase I/II/III large subunit: ilvB; acetolactate synthase I/III small subunit: ilvN.
7) (S)-2-Aceto-2-hydroxybutanoate <=> (R)-3-Hydroxy-3-methyl-2-oxopentanoate (R05069, EC 1.1.1.86). Catalysed by ketol-acid reductoisomerase: ilvC.
8) (R)-3-Hydroxy-3-methyl-2-oxopentanoate => (R)-2,3-Dihydroxy-3-methylpentanoate. (R)-2,3-Dihydroxy-3-methylpentanoate + NADP+ <=> (R)-3-Hydroxy-3-methyl-2-oxopentanoate + NADPH + H+ (R05068, EC 1.1.1.86). Catalysed by ketol-acid reductoisomerase: ilvC.
9) (R)-2,3-Dihydroxy-3-methylpentanoate => (S)-3-Methyl-2-oxopentanoic acid. (R)-2,3-Dihydroxy-3-methylpentanoate <=> (S)-3-Methyl-2-oxopentanoic acid + H2O (R05070, EC 4.2.1.9). Catalysed by dihydroxy-acid dehydratase: ilvD.
10) (S)-3-Methyl-2-oxopentanoic acid <=> L-Isoleucine. L-Isoleucine + 2-Oxoglutarate <=> (S)-3-Methyl-2-oxopentanoic acid + L-Glutamate (R02199, EC 2.6.1.42). Catalysed by branched-chain amino acid aminotransferase: G8759_02550, G8759_24110.

Reaction sequence 2
1) L-Aspartate => 4-Phospho-L-aspartate. ATP + L-Aspartate <=> ADP + 4-Phospho-L-aspartate (R00480, EC 2.7.2.4). Catalysed by aspartate kinase: G8759_02510, G8759_03265; bifunctional aspartokinase / homoserine dehydrogenase 1: thrA (G8759_06350).
2) 4-Phospho-L-aspartate => L-Aspartate 4-semialdehyde. L-Aspartate 4-semialdehyde + Orthophosphate + NADP+ <=> 4-Phospho-L-aspartate + NADPH + H+ (R02291, EC 1.2.1.11). Catalysed by aspartate-semialdehyde dehydrogenase: G8759_00180.
3) L-Aspartate 4-semialdehyde => (2S,4S)-4-Hydroxy-2,3,4,5-tetrahydrodipicolinate. L-Aspartate 4-semialdehyde + Pyruvate <=> (2S,4S)-4-Hydroxy-2,3,4,5-tetrahydrodipicolinate + H2O (R10147, EC 4.3.3.7). Catalysed by 4-hydroxy-tetrahydrodipicolinate synthase: G8759_13770, G8759_25935.
4) (2S,4S)-4-Hydroxy-2,3,4,5-tetrahydrodipicolinate => 2,3,4,5-Tetrahydrodipicolinate. 2,3,4,5-Tetrahydrodipicolinate + NAD+ + H2O <=> (2S,4S)-4-Hydroxy-2,3,4,5-tetrahydrodipicolinate + NADH + H+ (R04198, EC 1.17.1.8). Catalysed by 4-hydroxy-tetrahydrodipicolinate reductase: dapB (G8759_32075). Alternatively: 2,3,4,5-Tetrahydrodipicolinate + NADP+ + H2O <=> (2S,4S)-4-Hydroxy-2,3,4,5-tetrahydrodipicolinate + NADPH + H+ (R04199, EC 1.17.1.8). Catalysed by 4-hydroxy-tetrahydrodipicolinate reductase: dapB.
5) 2,3,4,5-Tetrahydrodipicolinate => LL-2,6-Diaminoheptanedioate. LL-2,6-Diaminoheptanedioate + 2-Oxoglutarate <=> 2,3,4,5-Tetrahydrodipicolinate + L-Glutamate + H2O (R07613, EC 2.6.1.83). Catalysed by LL-diaminopimelate aminotransferase: G8759_09595.
6) LL-2,6-Diaminoheptanedioate <=> meso-2,6-Diaminoheptanedioate (R02735, EC 5.1.1.7). Catalysed by diaminopimelate epimerase: G8759_20870.
7) meso-2,6-Diaminoheptanedioate => L-Lysine. meso-2,6-Diaminoheptanedioate <=> L-Lysine + CO2 (R00451, EC 4.1.1.20). Catalysed by diaminopimelate decarboxylase: lysA (G8759_30930).

Reaction sequence 3
1) 5-Phospho-alpha-D-ribose 1-diphosphate => 1-(5-Phospho-D-ribosyl)-ATP. 1-(5-Phospho-D-ribosyl)-ATP + Diphosphate <=> ATP + 5-Phospho-alpha-D-ribose 1-diphosphate (R01071, EC 2.4.2.17). Catalysed by ATP phosphoribosyltransferase: G8759_13505.
2) 1-(5-Phospho-D-ribosyl)-ATP => Phosphoribosyl-AMP. 1-(5-Phospho-D-ribosyl)-ATP + H2O <=> Phosphoribosyl-AMP + Diphosphate (R04035, EC 3.6.1.31). Catalysed by phosphoribosyl-AMP cyclohydrolase / phosphoribosyl-ATP pyrophosphohydrolase: G8759_01615.
3) Phosphoribosyl-AMP => 5-(5-Phospho-D-ribosylaminoformimino)-1-(5-phosphoribosyl)-imidazole-4-carboxamide. Phosphoribosyl-AMP + H2O <=> 5-(5-Phospho-D-ribosylaminoformimino)-1-(5-phosphoribosyl)-imidazole-4-carboxamide (R04037, EC 3.5.4.19). Catalysed by phosphoribosyl-AMP cyclohydrolase / phosphoribosyl-ATP pyrophosphohydrolase: G8759_01615.
4) 5-(5-Phospho-D-ribosylaminoformimino)-1-(5-phosphoribosyl)-imidazole-4-carboxamide <=> N-(5'-Phospho-D-1'-ribulosylformimino)-5-amino-1-(5''-phospho-D-ribosyl)-4-imidazolecarboxamide (R04640, EC 5.3.1.16). Catalysed by phosphoribosylformimino-5-aminoimidazole carboxamide ribotide isomerase: hisA (G8759_01900).
5) N-(5'-Phospho-D-1'-ribulosylformimino)-5-amino-1-(5''-phospho-D-ribosyl)-4-imidazolecarboxamide => D-erythro-1-(Imidazol-4-yl)glycerol 3-phosphate. N-(5'-Phospho-D-1'-ribulosylformimino)-5-amino-1-(5''-phospho-D-ribosyl)-4-imidazolecarboxamide + L-Glutamine <=> D-erythro-1-(Imidazol-4-yl)glycerol 3-phosphate + 1-(5'-Phosphoribosyl)-5-amino-4-imidazolecarboxamide + L-Glutamate (R04558, EC 4.3.2.10). Catalysed by imidazole glycerol-phosphate synthase subunit HisF: hisF (G8759_01915); imidazole glycerol-phosphate synthase subunit HisH: hisH (G8759_01895), hisH (G8759_15470).
6) D-erythro-1-(Imidazol-4-yl)glycerol 3-phosphate => 3-(Imidazol-4-yl)-2-oxopropyl phosphate. D-erythro-1-(Imidazol-4-yl)glycerol 3-phosphate <=> 3-(Imidazol-4-yl)-2-oxopropyl phosphate + H2O (R03457, EC 4.2.1.19). Catalysed by imidazoleglycerol-phosphate dehydratase / histidinol-phosphatase: hisB (G8759_06775).
7) 3-(Imidazol-4-yl)-2-oxopropyl phosphate => L-Histidinol phosphate. L-Histidinol phosphate + 2-Oxoglutarate <=> 3-(Imidazol-4-yl)-2-oxopropyl phosphate + L-Glutamate (R03243, EC 2.6.1.9). Catalysed by histidinol-phosphate aminotransferase: G8759_06600, hisC (G8759_13485), G8759_34360.
8) L-Histidinol phosphate => L-Histidinol. L-Histidinol phosphate + H2O <=> L-Histidinol + Orthophosphate (R03013, EC 3.1.3.15). Catalysed by imidazoleglycerol-phosphate dehydratase / histidinol-phosphatase: hisB.
9) L-Histidinol => L-Histidinal. L-Histidinol + NAD+ <=> L-Histidinal + NADH + H+ (R03012, EC 1.1.1.23). Catalysed by histidinol dehydrogenase: hisD (G8759_13500).
10) L-Histidinal => L-Histidine. L-Histidinal + H2O + NAD+ <=> L-Histidine + NADH + H+ (R01163, EC 1.1.1.23). Catalysed by histidinol dehydrogenase: hisD.

Reaction sequence 4
1) Chorismate => Anthranilate. Chorismate + Ammonia <=> Anthranilate + Pyruvate + H2O (R00985, EC 4.1.3.27). Catalysed by anthranilate synthase component I: G8759_01565; anthranilate synthase component II: G8759_01570. Alternatively: Chorismate + L-Glutamine <=> Anthranilate + Pyruvate + L-Glutamate (R00986, EC 4.1.3.27). Catalysed by anthranilate synthase component I: G8759_01565; anthranilate synthase component II: G8759_01570.
2) Anthranilate => N-(5-Phospho-D-ribosyl)anthranilate. N-(5-Phospho-D-ribosyl)anthranilate + Diphosphate <=> Anthranilate + 5-Phospho-alpha-D-ribose 1-diphosphate (R01073, EC 2.4.2.18). Catalysed by anthranilate phosphoribosyltransferase: trpD (G8759_01580).
3) N-(5-Phospho-D-ribosyl)anthranilate <=> 1-(2-Carboxyphenylamino)-1-deoxy-D-ribulose 5-phosphate (R03509, EC 5.3.1.24). Catalysed by phosphoribosylanthranilate isomerase: G8759_01590, G8759_23360, G8759_27925.
4) 1-(2-Carboxyphenylamino)-1-deoxy-D-ribulose 5-phosphate => Indoleglycerol phosphate. 1-(2-Carboxyphenylamino)-1-deoxy-D-ribulose 5-phosphate <=> Indoleglycerol phosphate + CO2 + H2O (R03508, EC 4.1.1.48). Catalysed by indole-3-glycerol phosphate synthase: trpC (G8759_01585), G8759_20705.
5) Indoleglycerol phosphate => L-Tryptophan. L-Serine + Indoleglycerol phosphate <=> L-Tryptophan + D-Glyceraldehyde 3-phosphate + H2O (R02722, EC 4.2.1.20). Catalysed by tryptophan synthase alpha chain: G8759_01610; tryptophan synthase beta chain: trpB (G8759_01605); tryptophan synthase beta chain: G8759_24465.

Reaction sequence 5
1) Glycerone phosphate <=> D-Glyceraldehyde 3-phosphate. D-Glyceraldehyde 3-phosphate <=> Glycerone phosphate (R01015, EC 5.3.1.1). Catalysed by triosephosphate isomerase (TIM): G8759_04415.
2) D-Glyceraldehyde 3-phosphate <=> 3-Phospho-D-glyceroyl phosphate. D-Glyceraldehyde 3-phosphate + Orthophosphate + NAD+ <=> 3-Phospho-D-glyceroyl phosphate + NADH + H+ (R01061, EC 1.2.1.12). Catalysed by glyceraldehyde 3-phosphate dehydrogenase (phosphorylating): G8759_12355, gap (G8759_19160).
3) 3-Phospho-D-glyceroyl phosphate <=> 3-Phospho-D-glycerate. ATP + 3-Phospho-D-glycerate <=> ADP + 3-Phospho-D-glyceroyl phosphate (R01512, EC 2.7.2.3). Catalysed by phosphoglycerate kinase: G8759_28900.
4) 3-Phospho-D-glycerate <=> 2-Phospho-D-glycerate. 2-Phospho-D-glycerate <=> 3-Phospho-D-glycerate (R01518, EC 5.4.2.11, 5.4.2.12). Catalysed by 2,3-bisphosphoglycerate-dependent phosphoglycerate mutase: G8759_12350; 2,3-bisphosphoglycerate-independent phosphoglycerate mutase: G8759_26915.
5) 2-Phospho-D-glycerate <=> Phosphoenolpyruvate. 2-Phospho-D-glycerate <=> Phosphoenolpyruvate + H2O (R00658, EC 4.2.1.11). Catalysed by enolase 1/2/3: eno (G8759_26900).
6) Phosphoenolpyruvate => Pyruvate. ATP + Pyruvate <=> ADP + Phosphoenolpyruvate (R00200, EC 2.7.1.40). Catalysed by pyruvate kinase: pyk (G8759_28075).

Reaction sequence 6
1) L-Aspartate => 4-Phospho-L-aspartate. Reaction R00480 (G8759_02510, G8759_03265, thrA), as in step 1 of reaction sequence 2.
2) 4-Phospho-L-aspartate => L-Aspartate 4-semialdehyde. Reaction R02291 (G8759_00180), as in step 2 of reaction sequence 2.
3) L-Aspartate 4-semialdehyde => L-Homoserine. L-Homoserine + NAD+ <=> L-Aspartate 4-semialdehyde + NADH + H+ (R01773, EC 1.1.1.3). Catalysed by bifunctional aspartokinase / homoserine dehydrogenase 1: thrA. Alternatively: L-Homoserine + NADP+ <=> L-Aspartate 4-semialdehyde + NADPH + H+ (R01775, EC 1.1.1.3). Catalysed by bifunctional aspartokinase / homoserine dehydrogenase 1: thrA.
4) L-Homoserine => O-Phospho-L-homoserine. ATP + L-Homoserine <=> ADP + O-Phospho-L-homoserine (R01771, EC 2.7.1.39). Catalysed by homoserine kinase: G8759_05855.
5) O-Phospho-L-homoserine => L-Threonine. O-Phospho-L-homoserine + H2O <=> L-Threonine + Orthophosphate (R01466, EC 4.2.3.1). Catalysed by threonine synthase: thrC (G8759_01830), G8759_20360.

Reaction sequence 7
1) L-Glutamate => N-Acetyl-L-glutamate. Acetyl-CoA + L-Glutamate <=> CoA + N-Acetyl-L-glutamate (R00259, EC 2.3.1.1). Catalysed by amino-acid N-acetyltransferase: G8759_17145.
2) N-Acetyl-L-glutamate => N-Acetyl-L-glutamate 5-phosphate. ATP + N-Acetyl-L-glutamate <=> ADP + N-Acetyl-L-glutamate 5-phosphate (R02649, EC 2.7.2.8). Catalysed by acetylglutamate kinase: argB (G8759_32195).
3) N-Acetyl-L-glutamate 5-phosphate => N-Acetyl-L-glutamate 5-semialdehyde. N-Acetyl-L-glutamate 5-semialdehyde + Orthophosphate + NADP+ <=> N-Acetyl-L-glutamate 5-phosphate + NADPH + H+ (R03443, EC 1.2.1.38). Catalysed by N-acetyl-gamma-glutamyl-phosphate reductase: G8759_11255.
4) N-Acetyl-L-glutamate 5-semialdehyde => N-Acetylornithine. N-Acetylornithine + 2-Oxoglutarate <=> N-Acetyl-L-glutamate 5-semialdehyde + L-Glutamate (R02283, EC 2.6.1.11). Catalysed by acetylornithine/N-succinyldiaminopimelate aminotransferase: G8759_32175.
5) N-Acetylornithine => L-Ornithine. N-Acetylornithine + H2O <=> Acetate + L-Ornithine (R00669, EC 3.5.1.16). Catalysed by acetylornithine deacetylase: G8759_11755.

Reaction sequence 8
1) D-Fructose 6-phosphate + D-Glyceraldehyde 3-phosphate <=> D-Erythrose 4-phosphate + D-Xylulose 5-phosphate (R01067, EC 2.2.1.1). Catalysed by transketolase: G8759_13915, G8759_13920, G8759_19510, G8759_19515, G8759_23325, G8759_23330, G8759_25970, G8759_25990, tkt (G8759_28070).
2) D-Erythrose 4-phosphate + D-Fructose 6-phosphate <=> Sedoheptulose 7-phosphate + D-Glyceraldehyde 3-phosphate. Sedoheptulose 7-phosphate + D-Glyceraldehyde 3-phosphate <=> D-Erythrose 4-phosphate + D-Fructose 6-phosphate (R08575, EC 2.2.1.2). Catalysed by transaldolase: fsa (G8759_07565).
3) Sedoheptulose 7-phosphate + D-Glyceraldehyde 3-phosphate <=> D-Ribose 5-phosphate + D-Xylulose 5-phosphate (R01641, EC 2.2.1.1). Catalysed by transketolase: G8759_13915, G8759_13920, G8759_19510, G8759_19515, G8759_23325, G8759_23330, G8759_25970, G8759_25990, tkt.
4) D-Xylulose 5-phosphate <=> D-Ribulose 5-phosphate. D-Ribulose 5-phosphate <=> D-Xylulose 5-phosphate (R01529, EC 5.1.3.1). Catalysed by ribulose-phosphate 3-epimerase: G8759_25950.
5) D-Ribulose 5-phosphate <=> D-Ribose 5-phosphate. D-Ribose 5-phosphate <=> D-Ribulose 5-phosphate (R01056, EC 5.3.1.6). Catalysed by ribose 5-phosphate isomerase B: rpiB (G8759_13395), rpiB (G8759_15875).

Reaction sequence 9
1) Pyruvate => (R)-2-Methylmalate. Acetyl-CoA + Pyruvate + H2O <=> (R)-2-Methylmalate + CoA (R07399, EC 2.3.3.21). Catalysed by (R)-citramalate synthase: G8759_02620.
2) (R)-2-Methylmalate => 2-Methylmaleate. (R)-2-Methylmalate <=> 2-Methylmaleate + H2O (R03896, EC 4.2.1.35). Catalysed by 3-isopropylmalate/(R)-2-methylmalate dehydratase large subunit: leuC (G8759_02630); 3-isopropylmalate/(R)-2-methylmalate dehydratase small subunit: leuD (G8759_02625).
3) 2-Methylmaleate => D-erythro-3-Methylmalate. 2-Methylmaleate + H2O <=> D-erythro-3-Methylmalate (R03898, EC 4.2.1.35). Catalysed by 3-isopropylmalate/(R)-2-methylmalate dehydratase large subunit: leuC; 3-isopropylmalate/(R)-2-methylmalate dehydratase small subunit: leuD.
4) D-erythro-3-Methylmalate => 2-Oxobutanoate. 2-Oxobutanoate + CO2 + NADH + H+ <=> D-erythro-3-Methylmalate + NAD+ (R00994, EC 1.1.1.85). Catalysed by 3-isopropylmalate dehydrogenase: leuB (G8759_02615), leuB (G8759_20945).

Reaction sequence 10
1) Oxaloacetate + Acetyl-CoA => Citrate. Citrate + CoA <=> Acetyl-CoA + H2O + Oxaloacetate (R00351, EC 2.3.3.1). Catalysed by citrate synthase: G8759_06030.
2) Citrate => Isocitrate. Citrate <=> cis-Aconitate + H2O (R01325, EC 4.2.1.3). Catalysed by aconitate hydratase: G8759_08975. Then: Isocitrate <=> cis-Aconitate + H2O (R01900, EC 4.2.1.3). Catalysed by aconitate hydratase: G8759_08975. Alternatively: Citrate <=> Isocitrate (R01324, EC 4.2.1.3). Catalysed by aconitate hydratase: G8759_08975.
3) Isocitrate => 2-Oxoglutarate. Isocitrate + NADP+ <=> Oxalosuccinate + NADPH + H+ (R01899, EC 1.1.1.42). Catalysed by isocitrate dehydrogenase: G8759_05580. Then: Oxalosuccinate <=> 2-Oxoglutarate + CO2 (R00268, EC 1.1.1.42). Catalysed by isocitrate dehydrogenase: G8759_05580. Alternatively: Isocitrate + NADP+ <=> 2-Oxoglutarate + CO2 + NADPH + H+ (R00267, EC 1.1.1.42). Catalysed by isocitrate dehydrogenase: G8759_05580.

Reaction sequence 11
1) L-Glutamate => L-Glutamyl 5-phosphate. ATP + L-Glutamate <=> ADP + L-Glutamyl 5-phosphate (R00239, EC 2.7.2.11). Catalysed by glutamate 5-kinase: proB (G8759_11850).
2) L-Glutamyl 5-phosphate => L-Glutamate 5-semialdehyde. L-Glutamate 5-semialdehyde + Orthophosphate + NADP+ <=> L-Glutamyl 5-phosphate + NADPH + H+ (R03313, EC 1.2.1.41). Catalysed by glutamate-5-semialdehyde dehydrogenase: G8759_11845.
3) L-Glutamate 5-semialdehyde => (S)-1-Pyrroline-5-carboxylate. L-Glutamate 5-semialdehyde <=> (S)-1-Pyrroline-5-carboxylate + H2O (R03314). Non-enzymatic.
4) (S)-1-Pyrroline-5-carboxylate => L-Proline. L-Proline + NADP+ <=> (S)-1-Pyrroline-5-carboxylate + NADPH + H+ (R01251, EC 1.5.1.2). Catalysed by pyrroline-5-carboxylate reductase: G8759_00955.

Reaction sequence 12
1) L-Serine => O-Acetyl-L-serine. L-Serine + Acetyl-CoA <=> O-Acetyl-L-serine + CoA (R00586, EC 2.3.1.30). Catalysed by serine O-acetyltransferase: G8759_15855.
2) O-Acetyl-L-serine + Hydrogen sulfide => L-Cysteine. O-Acetyl-L-serine + Hydrogen sulfide <=> L-Cysteine + Acetate (R00897, EC 2.5.1.47). Catalysed by cysteine synthase: G8759_09395, G8759_11015, cysK (G8759_15850).

Reaction sequence 13
1) L-Serine + L-Homocysteine => L-Cystathionine. L-Serine + L-Homocysteine <=> L-Cystathionine + H2O (R01290, EC 4.2.1.22). Catalysed by cystathionine beta-synthase: G8759_33865.
2) L-Cystathionine => L-Cysteine. L-Cystathionine + H2O <=> L-Cysteine + Ammonia + 2-Oxobutanoate (R01001, EC 4.4.1.1). Catalysed by cystathionine gamma-lyase: G8759_02485.

Reaction sequence 14 (genes listed for only part of it)
1) L-Aspartate => 4-Phospho-L-aspartate. Reaction R00480 (G8759_02510, G8759_03265, thrA), as in step 1 of reaction sequence 2.
2) 4-Phospho-L-aspartate => L-Aspartate 4-semialdehyde. Reaction R02291 (G8759_00180), as in step 2 of reaction sequence 2.
3) L-Aspartate 4-semialdehyde => (2S,4S)-4-Hydroxy-2,3,4,5-tetrahydrodipicolinate. Reaction R10147 (G8759_13770, G8759_25935), as in step 3 of reaction sequence 2.
4) (2S,4S)-4-Hydroxy-2,3,4,5-tetrahydrodipicolinate => 2,3,4,5-Tetrahydrodipicolinate. Reaction R04198 (dapB), as in step 4 of reaction sequence 2. Alternatively: Reaction R04199 (dapB), as in step 4 of reaction sequence 2.
5) 2,3,4,5-Tetrahydrodipicolinate => N-Succinyl-2-L-amino-6-oxoheptanedioate. Succinyl-CoA + 2,3,4,5-Tetrahydrodipicolinate + H2O <=> CoA + N-Succinyl-2-L-amino-6-oxoheptanedioate (R04365, EC 2.3.1.117). Catalysed by 2,3,4,5-tetrahydropyridine-2,6-dicarboxylate N-succinyltransferase: G8759_19165.
6) N-Succinyl-2-L-amino-6-oxoheptanedioate => N-Succinyl-LL-2,6-diaminoheptanedioate. N-Succinyl-LL-2,6-diaminoheptanedioate + 2-Oxoglutarate <=> N-Succinyl-2-L-amino-6-oxoheptanedioate + L-Glutamate (R04475, EC 2.6.1.17). Catalysed by acetylornithine/N-succinyldiaminopimelate aminotransferase: G8759_32175.
7) N-Succinyl-LL-2,6-diaminoheptanedioate => LL-2,6-Diaminoheptanedioate. Reaction R02734. No gene is listed for this step.
8) LL-2,6-Diaminoheptanedioate => meso-2,6-Diaminoheptanedioate. Reaction R02735 (G8759_20870), as in step 6 of reaction sequence 2.
9) meso-2,6-Diaminoheptanedioate => L-Lysine. Reaction R00451 (lysA), as in step 7 of reaction sequence 2.

Reaction sequence 15 (genes listed for only part of it)
1) L-Aspartate => 4-Phospho-L-aspartate. Reaction R00480 (G8759_02510, G8759_03265, thrA), as in step 1 of reaction sequence 2.
2) 4-Phospho-L-aspartate => L-Aspartate 4-semialdehyde. Reaction R02291 (G8759_00180), as in step 2 of reaction sequence 2.
3) L-Aspartate 4-semialdehyde => L-Homoserine. Reaction R01773 (thrA), as in step 3 of reaction sequence 6. Alternatively: Reaction R01775 (thrA), as in step 3 of reaction sequence 6.
4) L-Homoserine => O-Succinyl-L-homoserine. Succinyl-CoA + L-Homoserine <=> CoA + O-Succinyl-L-homoserine (R01777, EC 2.3.1.46). Catalysed by homoserine O-acetyltransferase/O-succinyltransferase: G8759_00505, metX (G8759_07780).
5) O-Succinyl-L-homoserine => L-Cystathionine. O-Succinyl-L-homoserine + L-Cysteine <=> L-Cystathionine + Succinate (R03260, EC 2.5.1.48). Catalysed by cystathionine gamma-synthase: G8759_18110, G8759_18280.
6) From the product of step 3: L-Homoserine => O-Phospho-L-homoserine. Reaction R01771 (G8759_05855), as in step 4 of reaction sequence 6.
7) O-Phospho-L-homoserine => L-Cystathionine. Reaction R13363. No gene is listed for this step.
8) L-Cystathionine => L-Homocysteine. Reaction R01286. No gene is listed for this step.
9) L-Homocysteine => L-Methionine. 5-Methyltetrahydrofolate + L-Homocysteine <=> Tetrahydrofolate + L-Methionine (R00946, EC 2.1.1.13). Catalysed by 5-methyltetrahydrofolate--homocysteine methyltransferase: metH (G8759_29045). Alternatively: 5-Methyltetrahydropteroyltri-L-glutamate + L-Homocysteine <=> Tetrahydropteroyltri-L-glutamate + L-Methionine (R04405, EC 2.1.1.14). Catalysed by 5-methyltetrahydropteroyltriglutamate--homocysteine methyltransferase: G8759_26945, metE (G8759_27585).

Reaction sequence 16 (genes listed for only part of it)
1) L-Glutamate => N-Acetyl-L-glutamate. Reaction R00259 (G8759_17145), as in step 1 of reaction sequence 7.
2) N-Acetyl-L-glutamate => N-Acetyl-L-glutamate 5-phosphate. Reaction R02649 (argB), as in step 2 of reaction sequence 7.
3) N-Acetyl-L-glutamate 5-phosphate => N-Acetyl-L-glutamate 5-semialdehyde. Reaction R03443 (G8759_11255), as in step 3 of reaction sequence 7.
4) N-Acetyl-L-glutamate 5-semialdehyde => N-Acetylornithine. Reaction R02283 (G8759_32175), as in step 4 of reaction sequence 7.
5) N-Acetylornithine + Carbamoyl phosphate => N-Acetyl-L-citrulline. Reaction R07245. No gene is listed for this step.
6) N-Acetyl-L-citrulline => L-Citrulline. N-Acetyl-L-citrulline + H2O <=> Acetate + L-Citrulline (R09107, EC 3.5.1.16). Catalysed by acetylornithine deacetylase: G8759_11755.
7) L-Citrulline + L-Aspartate => N-(L-Arginino)succinate. ATP + L-Citrulline + L-Aspartate <=> AMP + Diphosphate + N-(L-Arginino)succinate (R01954, EC 6.3.4.5). Catalysed by argininosuccinate synthase: G8759_11245.
8) N-(L-Arginino)succinate => L-Arginine + Fumarate. N-(L-Arginino)succinate <=> Fumarate + L-Arginine (R01086, EC 4.3.2.1). Catalysed by argininosuccinate lyase: argH (G8759_27900).

Reaction sequence 17 (genes listed for only part of it)
1) Phosphoenolpyruvate + D-Erythrose 4-phosphate => 2-Dehydro-3-deoxy-D-arabino-heptonate 7-phosphate. Reaction R01826. No gene is listed for this step.
2) 2-Dehydro-3-deoxy-D-arabino-heptonate 7-phosphate => 3-Dehydroquinate. 2-Dehydro-3-deoxy-D-arabino-heptonate 7-phosphate <=> 3-Dehydroquinate + Orthophosphate (R03083, EC 4.2.3.4). Catalysed by 3-dehydroquinate synthase: aroB (G8759_06640), G8759_33135.
3) 3-Dehydroquinate => 3-Dehydroshikimate. 3-Dehydroquinate <=> 3-Dehydroshikimate + H2O (R03084, EC 4.2.1.10). Catalysed by 3-dehydroquinate dehydratase II: aroQ (G8759_25530).
4) 3-Dehydroshikimate => Shikimate. Reaction R02413. No gene is listed for this step.
5) Shikimate => Shikimate 3-phosphate. ATP + Shikimate <=> ADP + Shikimate 3-phosphate (R02412, EC 2.7.1.71). Catalysed by shikimate kinase: G8759_25655.
6) Shikimate 3-phosphate => 5-O-(1-Carboxyvinyl)-3-phosphoshikimate. Phosphoenolpyruvate + Shikimate 3-phosphate <=> Orthophosphate + 5-O-(1-Carboxyvinyl)-3-phosphoshikimate (R03460, EC 2.5.1.19). Catalysed by 3-phosphoshikimate 1-carboxyvinyltransferase: G8759_30970.
7) 5-O-(1-Carboxyvinyl)-3-phosphoshikimate => Chorismate. 5-O-(1-Carboxyvinyl)-3-phosphoshikimate <=> Chorismate + Orthophosphate (R01714, EC 4.2.3.5). Catalysed by chorismate synthase: aroC (G8759_35310).

Reaction sequence 18
1) Chorismate <=> Prephenate (R01715, EC 5.4.99.5). Catalysed by chorismate mutase: G8759_04465; chorismate mutase / prephenate dehydratase: pheA (G8759_10345).
2) Prephenate => Phenylpyruvate. Prephenate <=> Phenylpyruvate + H2O + CO2 (R01373, EC 4.2.1.51). Catalysed by chorismate mutase / prephenate dehydratase: pheA.
3) Phenylpyruvate => L-Phenylalanine. L-Phenylalanine + 2-Oxoglutarate <=> Phenylpyruvate + L-Glutamate (R00694, EC 2.6.1.1, 2.6.1.9). Catalysed by aspartate aminotransferase: G8759_04740; histidinol-phosphate aminotransferase: G8759_06600, hisC, G8759_34360.

Reaction sequence 19
1) Chorismate => Prephenate. Reaction R01715 (G8759_04465, pheA), as in step 1 of reaction sequence 18.
2) Prephenate => 3-(4-Hydroxyphenyl)pyruvate. Prephenate + NAD+ <=> 3-(4-Hydroxyphenyl)pyruvate + CO2 + NADH + H+ (R01728, EC 1.3.1.12). Catalysed by prephenate dehydrogenase: G8759_09600.
3) 3-(4-Hydroxyphenyl)pyruvate => L-Tyrosine. L-Tyrosine + 2-Oxoglutarate <=> 3-(4-Hydroxyphenyl)pyruvate + L-Glutamate (R00734, EC 2.6.1.1, 2.6.1.9). Catalysed by aspartate aminotransferase: G8759_04740; histidinol-phosphate aminotransferase: G8759_06600, hisC, G8759_34360.

Reaction sequence 20 (genes listed for only part of it)
1) D-Ribulose 5-phosphate + Formaldehyde <=> D-arabino-Hex-3-ulose 6-phosphate (R05338, EC 4.1.2.43). Catalysed by 3-hexulose-6-phosphate synthase: G8759_32855.
2) D-arabino-Hex-3-ulose 6-phosphate <=> D-Fructose 6-phosphate. Reaction R05339. No gene is listed for this step.
3) D-Fructose 6-phosphate <=> D-Fructose 1,6-bisphosphate. ATP + D-Fructose 6-phosphate <=> ADP + D-Fructose 1,6-bisphosphate (R00756, EC 2.7.1.11). Catalysed by 6-phosphofructokinase 1: pfkA (G8759_28970).
4) D-Fructose 1,6-bisphosphate <=> D-Glyceraldehyde 3-phosphate. D-Fructose 1,6-bisphosphate <=> Glycerone phosphate + D-Glyceraldehyde 3-phosphate (R01068, EC 4.1.2.13). Catalysed by fructose-bisphosphate aldolase, class II: fbaA (G8759_10540).

Reaction sequence 21 (genes listed for only part of it)
1) 3-Phospho-D-glycerate <=> 3-Phosphonooxypyruvate. 3-Phospho-D-glycerate + NAD+ <=> 3-Phosphonooxypyruvate + NADH + H+ (R01513, EC 1.1.1.95). Catalysed by D-3-phosphoglycerate dehydrogenase / 2-oxoglutarate reductase: serA (G8759_12830), G8759_28695, G8759_29680.
2) 3-Phosphonooxypyruvate <=> O-Phospho-L-serine. O-Phospho-L-serine + 2-Oxoglutarate <=> 3-Phosphonooxypyruvate + L-Glutamate (R04173, EC 2.6.1.52). Catalysed by phosphoserine aminotransferase: G8759_12825, G8759_25535.
3) O-Phospho-L-serine => L-Serine. Reaction R00582. No gene is listed for this step.

Further reactions
- L-Threonine => 2-Oxobutanoate. L-Threonine <=> 2-Oxobutanoate + Ammonia (R00996, EC 4.3.1.19). Catalysed by threonine dehydratase: ilvA (G8759_02650).
- L-Methionine => S-Adenosyl-L-methionine. Orthophosphate + Diphosphate + S-Adenosyl-L-methionine <=> ATP + L-Methionine + H2O (R00177, EC 2.5.1.6). Catalysed by S-adenosylmethionine synthetase: G8759_29345.
- S-Adenosyl-L-homocysteine => S-Ribosyl-L-homocysteine. S-Adenosyl-L-homocysteine + H2O <=> S-Ribosyl-L-homocysteine + Adenine (R00194, EC 3.2.2.9). Catalysed by adenosylhomocysteine nucleosidase: G8759_07755.
- L-Arogenate => L-Phenylalanine. L-Arogenate <=> L-Phenylalanine + H2O + CO2 (R00691, EC 4.2.1.51). Catalysed by chorismate mutase / prephenate dehydratase: pheA.
- D-Ribose 5-phosphate => 5-Phospho-alpha-D-ribose 1-diphosphate. ATP + D-Ribose 5-phosphate <=> AMP + 5-Phospho-alpha-D-ribose 1-diphosphate (R01049, EC 2.7.6.1). Catalysed by ribose-phosphate pyrophosphokinase: G8759_26480.
- Pyruvate => Oxaloacetate. ATP + Pyruvate + HCO3- <=> ADP + Orthophosphate + Oxaloacetate (R00344, EC 6.4.1.1). Catalysed by pyruvate carboxylase: G8759_30870.
- 3-Methyl-2-oxobutanoic acid => alpha-Isopropylmalate. alpha-Isopropylmalate + CoA <=> Acetyl-CoA + 3-Methyl-2-oxobutanoic acid + H2O (R01213, EC 2.3.3.13). Catalysed by 2-isopropylmalate synthase: G8759_02610.
- alpha-Isopropylmalate => (2R,3S)-3-Isopropylmalate. (2R,3S)-3-Isopropylmalate <=> alpha-Isopropylmalate (R10170, EC 4.2.1.33). Catalysed by 3-isopropylmalate/(R)-2-methylmalate dehydratase large subunit: leuC; 3-isopropylmalate/(R)-2-methylmalate dehydratase small subunit: leuD.
- (2R,3S)-3-Isopropylmalate => 4-Methyl-2-oxopentanoate. (2R,3S)-3-Isopropylmalate + NAD+ <=> 4-Methyl-2-oxopentanoate + CO2 + NADH + H+ (R10052, EC 1.1.1.85). Catalysed by 3-isopropylmalate dehydrogenase: leuB.
- L-Aspartate <=> Oxaloacetate. L-Aspartate + 2-Oxoglutarate <=> Oxaloacetate + L-Glutamate (R00355, EC 2.6.1.1). Catalysed by aspartate aminotransferase: G8759_04740.
- L-Aspartate => L-Asparagine. ATP + L-Aspartate + L-Glutamine + H2O <=> AMP + Diphosphate + L-Asparagine + L-Glutamate (R00578, EC 6.3.5.4). Catalysed by asparagine synthase (glutamine-hydrolysing): G8759_15540, G8759_23535.
- L-Glutamate => L-Glutamine. ATP + L-Glutamate + Ammonia <=> ADP + Orthophosphate + L-Glutamine (R00253, EC 6.3.1.2). Catalysed by glutamine synthetase: G8759_06895, G8759_24655, G8759_24690.
- L-Glutamine => L-Glutamate. 2 L-Glutamate + NADP+ <=> L-Glutamine + 2-Oxoglutarate + NADPH + H+ (R00114, EC 1.4.1.13). Catalysed by glutamate synthase (NADPH) large chain: gltB (G8759_25700); glutamate synthase (NADPH) small chain: G8759_25705.
- L-Threonine <=> Glycine. L-Threonine <=> Glycine + Acetaldehyde (R00751, EC 4.1.2.48). Catalysed by threonine aldolase: G8759_20390.
- Glycine <=> L-Serine. 5,10-Methylenetetrahydrofolate + Glycine + H2O <=> Tetrahydrofolate + L-Serine (R00945, EC 2.1.2.1). Catalysed by glycine hydroxymethyltransferase: G8759_04775.
- L-Serine => Pyruvate. L-Serine <=> Pyruvate + Ammonia (R00220, EC 4.3.1.17, 4.3.1.19). Catalysed by L-serine dehydratase: G8759_29220; threonine dehydratase: ilvA.
- 2-Oxoglutarate <=> L-Glutamate. L-Alanine + 2-Oxoglutarate <=> Pyruvate + L-Glutamate (R00258, EC 2.6.1.2). Catalysed by alanine-synthesizing transaminase: G8759_15880.
- (S)-1-Pyrroline-5-carboxylate => L-Proline. L-Proline + NAD+ <=> (S)-1-Pyrroline-5-carboxylate + NADH + H+ (R01248, EC 1.5.1.2). Catalysed by pyrroline-5-carboxylate reductase: G8759_00955.
- O-Phospho-L-serine => L-Cysteine. O-Phospho-L-serine + Hydrogen sulfide <=> L-Cysteine + Orthophosphate (R07274, EC 2.5.1.47). Catalysed by cysteine synthase: G8759_09395, G8759_11015, cysK.
- L-Phenylalanine => L-Tyrosine. Tetrahydrobiopterin + L-Phenylalanine + Oxygen <=> Dihydrobiopterin + L-Tyrosine + H2O (R01795, EC 1.14.16.1). Catalysed by phenylalanine-4-hydroxylase: phhA (G8759_06085).
- O-Acetyl-L-serine => S-Sulfo-L-cysteine. O-Acetyl-L-serine + Thiosulfate <=> S-Sulfo-L-cysteine + Acetate (R03132, EC 2.5.1.144). Catalysed by S-sulfo-L-cysteine synthase (O-acetyl-L-serine-dependent): cysM (G8759_04175).
- L-Histidinol => L-Histidine. L-Histidinol + 2 NAD+ + H2O <=> L-Histidine + 2 NADH + 2 H+ (R01158, EC 1.1.1.23). Catalysed by histidinol dehydrogenase: hisD.
- L-Leucine <=> 4-Methyl-2-oxopentanoate. L-Leucine + 2-Oxoglutarate <=> 4-Methyl-2-oxopentanoate + L-Glutamate (R01090, EC 2.6.1.42). Catalysed by branched-chain amino acid aminotransferase: G8759_02550, G8759_24110.

Name of this pathway: Biosynthesis of amino acids - Spirosoma aureum
KEGG pathway spib01230
Class: Pathway map

This map presents a modular architecture of the biosynthesis pathways of twenty amino acids, which may be viewed as consisting of the core part and its extensions. The core part is the KEGG module for conversion of three-carbon compounds from glyceraldehyde-3P to pyruvate, together with the pathways around serine and glycine. This KEGG module is the most conserved one in the KEGG MODULE database and is found in almost all the completely sequenced genomes. The extensions are the pathways containing the reaction modules RM001, RM033, RM032, and RM002 for biosynthesis of branched-chain amino acids (left) and basic amino acids (bottom), and the pathways for biosynthesis of histidine and aromatic amino acids (top right). It is interesting to note that the so-called essential amino acids that cannot be synthesized in human and other organisms generally appear in these extensions. Furthermore, the bottom extension of basic amino acids appears to be most divergent containing multiple pathways for lysine biosynthesis and multiple gene sets for arginine biosynthesis.

Modules complete in this genome
- Lysine biosynthesis, DAP aminotransferase pathway, aspartate => lysine (M00527)
- Valine/isoleucine biosynthesis, pyruvate => valine / 2-oxobutanoate => isoleucine (M00019)
- Cysteine biosynthesis, serine => cysteine (M00021)
- Tryptophan biosynthesis, chorismate => tryptophan (M00023)
- Histidine biosynthesis, PRPP => histidine (M00026)
- Ornithine biosynthesis, glutamate => ornithine (M00028)
- Cysteine biosynthesis, homocysteine + serine => cysteine (M00338)
- Citrate cycle, first carbon oxidation, oxaloacetate => 2-oxoglutarate (M00010)
- Glycolysis, core module involving three-carbon compounds (M00002)
- PRPP biosynthesis, ribose-5P => PRPP (M00005)
- Pentose phosphate pathway, non-oxidative phase, fructose-6P => ribose-5P (M00007)
- Proline biosynthesis, glutamate => proline (M00015)
- Threonine biosynthesis, aspartate => homoserine => threonine (M00018)
- Isoleucine biosynthesis, pyruvate => 2-oxobutanoate (M00535)
- Isoleucine biosynthesis, threonine => 2-oxobutanoate => isoleucine (M00570)
- Leucine biosynthesis, 2-oxoisovalerate => 2-oxoisocaproate (M00432)
